AGORA2 Lactobacillus rhamnosus ATCC 21052: Folate metabolism
Organism: Lactobacillus rhamnosus ATCC 21052
19 reactions and 23 genes.
Reactions are grouped by the subsystem they have in other AGORA2 strains.

- 5-formyltetrahydrofolate(2-) + L-glutamate <-> H+ + N-Formyl-L-glutamate + 5,6,7,8-Tetrahydrofolate in the cytoplasm. 5-Formyltetrahydrofolate:L-glutamate N-formiminotransferase, encoded by WP_005713969.1 or HMPREF0541_RS06635.
- 7,8-Dihydrofolate + H+ + NADPH <-> NADP+ + 5,6,7,8-Tetrahydrofolate in the cytoplasm. Dihydrofolate Reductase (EC 1.5.1.3), encoded by 1002365.5.711_12.peg.
- ATP + L-glutamate + 5,6,7,8-Tetrahydrofolate -> ADP + H+ + phosphate + Tetrahydrofolyl-[Glu](2) in the cytoplasm. TetrahydrofolateL-glutamate gamma-ligase (ADP-forming) (EC 6.3.2.17), encoded by 1002365.5.309_11_19.peg.
- ATP + Formate + 5,6,7,8-Tetrahydrofolate -> 10-Formyltetrahydrofolate + ADP + phosphate in the cytoplasm. Formate-Tetrahydrofolate Ligase (EC 6.3.2.17), encoded by WP_005710465.1 or HMPREF0541_RS10170.
- 10-Formyltetrahydrofolate + ATP + 4 L-glutamate -> 10-formyltetrahydrofolate-[Glu](5) + ADP + 3 H2O + H+ + phosphate in the cytoplasm. Folylpolyglutamate Synthetase (10Fthf) (EC 6.3.2.17), encoded by HMPREF0541_RS11710 and HMPREF0541_RS11710.
- H2O + 5,10-Methenyltetrahydrofolate <-> 10-Formyltetrahydrofolate + H+ in the cytoplasm. Methenyltetrahydrofolate Cyclohydrolase (EC 3.5.4.9), encoded by HMPREF0541_RS10170 or WP_005710465.1 or (HMPREF0541_RS06700 and HMPREF0541_RS06700).
- 5-Formiminotetrahydrofolate + L-glutamate <-> N-Formimidoyl-L-glutamate + H+ + 5,6,7,8-Tetrahydrofolate in the cytoplasm. Glutamate formiminotransferase (EC 2.1.2.5) @ Glutamate formyltransferase, encoded by HMPREF0541_RS06635 or WP_005713969.1.
- Glycine + NAD+ + 5,6,7,8-Tetrahydrofolate -> CO2 + 5,10-Methylenetetrahydrofolate + NADH + Ammonium in the cytoplasm. Glycine Cleavage System (EC 2.1.2.10), encoded by HMPREF0541_RS07260 or WP_005714027.1.
- 5-Methyltetrahydrofolate + NADP+ <-> 2 H+ + 5,10-Methylenetetrahydrofolate + NADPH in the cytoplasm. methylenetetrahydrofolate reductase NADPH2 (EC 1.5.1.20), encoded by HMPREF0541_RS03860.
- 5,10-Methylenetetrahydrofolate + NADP+ <-> 5,10-Methenyltetrahydrofolate + NADPH in the cytoplasm. Methylenetetrahydrofolate Dehydrogenase (NADP) (EC 1.5.1.5), encoded by HMPREF0541_RS06700 and HMPREF0541_RS06700.
- 5-formyltetrahydrofolate(2-) + H+ <-> H2O + 5,10-Methenyltetrahydrofolate in the cytoplasm. aminomethyltransferase, encoded by WP_005714027.1 or HMPREF0541_RS07260.
- N2-Formyl-N1-(5-phospho-D-ribosyl)glycinamide + 2 H+ + 5,6,7,8-Tetrahydrofolate <-> N1-(5-Phospho-D-ribosyl)glycinamide + H2O + 5,10-Methenyltetrahydrofolate in the cytoplasm. rxn03005, encoded by WP_005714027.1 or HMPREF0541_RS07260.
- 7,8-dihydroneopterin 3-triphosphate(4-) + 3 H2O -> Dihydroneopterin + 2 H+ + 3 phosphate in the cytoplasm. alkaline phosphatase (Dihydroneopterin) (EC 3.1.3.1), encoded by WP_005710695.1 or WP_005711317.1 or EL173_RS00950 [WP_005688035.1].
- Dihydroneopterin -> 2-Amino-4-hydroxy-6-hydroxymethyl-7,8-dihydropteridine + glycolaldehyde in the cytoplasm. dihydroneopterin aldolase (EC 4.1.2.25), encoded by WP_005714437.1 or WP_005684183.1.
- 2-Amino-4-hydroxy-6-hydroxymethyl-7,8-dihydropteridine + 4-Aminobenzoate -> Dihydropteroate + H2O in the cytoplasm. dihydropteroate synthase (EC 2.5.1.15), no gene assigned.
- ATP + Dihydropteroate + L-glutamate -> ADP + 7,8-Dihydrofolate + H+ + phosphate in the cytoplasm. dihydrofolate synthase (EC 6.3.2.12), encoded by 1002365.5.309_11_19.peg.
- 7,8-Dihydrofolate + NADP+ <-> Folate + NADPH in the cytoplasm. dihydrofolate reductase (EC 1.5.1.3), encoded by WP_005686414.1 or HMPREF0541_RS09845.
- meso-2,6-Diaminoheptanedioate + H2O + NADP+ <-> H+ + L-2-Amino-6-oxopimelate + NADPH + Ammonium in the cytoplasm. Meso-diaminopimelate D-dehydrogenase (EC 1.4.1.16), encoded by 1002365.5.939.peg.
- 5-formyltetrahydrofolate(2-) + ATP -> ADP + 5,10-Methenyltetrahydrofolate + phosphate in the cytoplasm. 5-Formethyltetrahydrofolate Cyclo-Ligase (EC 6.3.3.2), encoded by WP_005684062.1 or HMPREF0541_RS03320 or WP_005684649.1 or EL173_RS14780 [WP_005714251.1].

Genes: WP_005713969.1, HMPREF0541_RS06635, WP_005710695.1, WP_005711317.1, EL173_RS00950, 1002365.5.939.peg, WP_005686414.1, HMPREF0541_RS09845, 1002365.5.711_12.peg, 1002365.5.309_11_19.peg, WP_005714437.1, WP_005684183.1, WP_005714027.1, HMPREF0541_RS07260, HMPREF0541_RS11710, WP_005684062.1, HMPREF0541_RS03320, WP_005684649.1, EL173_RS14780, WP_005710465.1, HMPREF0541_RS10170, HMPREF0541_RS03860, HMPREF0541_RS06700